One subsystem of Mus musculus (SchroederLabWSU/ecMMU1868-TPS), a genome-scale metabolic model of Mus musculus: 13 reactions and 10 genes.

1. FAD diphosphatase, EC 3.6.1.18, 3.6.1.9
   FAD + H2O + 2106.31 prot_A0A0R4J1Q7 => AMP + Flavin Mononucleotide + 2 H+  (cytoplasm)
   Genes: Enpp1

2. Acid phosphatase (FMN), EC 3.1.3.102, 3.1.3.2
   Flavin Mononucleotide + H2O + 0.00932349 prot_Q4VAI2 => Orthophosphate + Riboflavin  (cytoplasm)
   Genes: Acp1

3. Riboflavin kinase, EC 2.7.1.26
   ATP + 0.712296 prot_Q8CFV9 + Riboflavin => ADP + Flavin Mononucleotide + H+  (cytoplasm)
   Genes: Rfk

4. Acid phosphatase (FMN), EC 3.1.3.102, 3.1.3.2
   Flavin Mononucleotide + H2O + 10.1197 prot_Q8CE08 => Orthophosphate + Riboflavin  (cytoplasm)
   Genes: Acp3

5. Acid phosphatase (FMN), EC 3.1.3.102, 3.1.3.2
   Flavin Mononucleotide + H2O + 0.0244081 prot_Q8BP40 => Orthophosphate + Riboflavin  (cytoplasm)
   Genes: Acp6

6. Acid phosphatase (FMN), EC 3.1.3.102, 3.1.3.2
   Flavin Mononucleotide + H2O + 0.0188638 prot_Q05117 => Orthophosphate + Riboflavin  (cytoplasm)
   Genes: Acp5

7. FMN adenylyltransferase, EC 2.7.7.2
   ATP + Flavin Mononucleotide + H+ + 2.0556 prot_Q8R123 => FAD + Diphosphate  (cytoplasm)
   Genes: Flad1

8. FAD diphosphatase, EC 3.6.1.18, 3.6.1.9
   FAD + H2O + 152.941 prot_A0A1W2P6R0 => AMP + Flavin Mononucleotide + 2 H+  (cytoplasm)
   Genes: Enpp3

9. FAD diphosphatase, EC 3.6.1.18, 3.6.1.9
   FAD [extracellular] + H2O [extracellular] + 2106.31 prot_A0A0R4J1Q7 [cytoplasm] => AMP [extracellular] + Flavin Mononucleotide [extracellular] + 2 H+ [extracellular]
   Genes: Enpp1

10. FAD reductase, EC 1.5.1.36, 1.5.1.37, 1.5.1.45
   FAD + H+ + NADH + 0.910841 prot_standard => FADH2 + NAD+  (cytoplasm)

11. FAD reductase, EC 1.5.1.30, 1.5.1.45
   FAD + H+ + NADPH + 5.5362 prot_A0A0U1RPU7 => FADH2 + NADP+  (cytoplasm)
   Genes: Blvrb

12. Ferroxidase, EC 1.16.3.1
   4 Iron (Fe2+) + 4 H+ + Oxygen + 2.84188 prot_A2AI62 => 4 Iron (Fe3+) + 2 H2O  (cytoplasm)
   Genes: Heph

13. Nicotinamide ribonucleotide phosphohydrolase, EC 3.1.3.-, 3.1.3.5
   H2O + Nicotinamide Ribotide + 0.910841 prot_standard => Orthophosphate + N-Ribosylnicotinamide  (cytoplasm)

Subsystem: Vitamin B2 metabolism